The Consensus Genome-Scale Metabolic Model of Yeast (hongzhonglu/digital_cell_course): Pantothenate and coa biosynthesis
Organism: Saccharomyces cerevisiae S288C
9 reactions and 10 genes.

- 2-dehydropantoate + H+ + NADPH → (R)-pantoate + NADP(+) in the cytoplasm. 2-dehydropantoate 2-reductase (EC 1.1.1.169), encoded by PAN5 [YHR063C].
- (R)-pantoate + ATP + beta-alanine → (R)-pantothenate + AMP + diphosphate + H+ in the cytoplasm. pantothenate synthase (EC 6.3.2.1), encoded by PAN6 [YIL145C].
- (R)-pantothenate + ATP → (R)-4'-phosphopantothenic acid + ADP + H+ in the cytoplasm. pantothenate kinase (EC 2.7.1.33), encoded by CAB1 [YDR531W].
- (R)-4'-phosphopantothenic acid + CTP + L-cysteine → CMP + diphosphate + H+ + N-[(R)-4-phosphonopantothenoyl]-L-cysteine in the cytoplasm. phosphopantothenate-cysteine ligase (EC 6.3.2.5), encoded by CAB2 [YIL083C].
- H+ + N-[(R)-4-phosphonopantothenoyl]-L-cysteine → carbon dioxide + pantetheine 4'-phosphate in the cytoplasm. phosphopantothenoylcysteine decarboxylase (EC 4.1.1.36), encoded by CAB3 [YKL088W] and SIS2 [YKR072C] and VHS3 [YOR054C].
- ATP + H+ + pantetheine 4'-phosphate → 3'-dephospho-CoA + diphosphate in the cytoplasm. pantetheine-phosphate adenylyltransferase (EC 2.7.7.3), encoded by CAB4 [YGR277C]. PMID 19266201.
- 3'-dephospho-CoA + ATP → ADP + coenzyme A + H+ in the cytoplasm. dephospho-CoA kinase, encoded by CAB5 [YDR196C].
- 3-methyl-2-oxobutanoate + 5,10-methylenetetrahydrofolate + H2O → 2-dehydropantoate + THF in the mitochondrion. 3-methyl-2-oxobutanoate hydroxymethyltransferase (EC 2.1.2.11), encoded by ECM31 [YBR176W].
- ATP + H+ + pantetheine 4'-phosphate → 3'-dephospho-CoA + diphosphate in the mitochondrion. panthetheine-phosphate adenylyltransferase, no gene assigned.

Genes: PAN5, ECM31, CAB4, CAB1, PAN6, CAB2, CAB3, SIS2, VHS3, CAB5